# De Novo Triacylglycerol Biosynthesis TG(20:0/20:0/20:4(8Z,11Z,14Z,17Z)) (SMP0067440, PW068450)

Organism: Mus musculus
Category: Metabolic

## Steps
1. NADH + Dihydroxyacetone phosphate + Hydrogen Ion => NAD + Glycerol 3-phosphate; catalysed by Glycerol-3-phosphate dehydrogenase [NAD(+)], cytoplasmic (Gpd1)
2. Eicosanoyl-CoA + Glycerol 3-phosphate => Coenzyme A + LPA(20:0/0:0); catalysed by Glycerol-3-phosphate acyltransferase 1, mitochondrial (Gpam)
3. Transport: LPA(20:0/0:0) [Mitochondrial Outer Membrane] => LPA(20:0/0:0) [Endoplasmic Reticulum Membrane]
4. Eicosanoyl-CoA + LPA(20:0/0:0) => Coenzyme A + PA(20:0/20:0); catalysed by 1-acyl-sn-glycerol-3-phosphate acyltransferase beta (Agpat2)
5. Water + PA(20:0/20:0) => DG(20:0/20:0/0:0) + Phosphate; catalysed by Phosphatidate phosphatase LPIN1 (Lpin1)
6. DG(20:0/20:0/0:0) + Eicosatetraenoyl-CoA => Coenzyme A + TG(20:0/20:0/20:4(8Z,11Z,14Z,17Z)); catalysed by Diacylglycerol O-acyltransferase 1 (Dgat1)

## Linked pathways
Glycolysis via Dihydroxyacetone phosphate

## Proteins
Diacylglycerol O-acyltransferase 1 (Dgat1, Q9Z2A7); Glycerol-3-phosphate acyltransferase 1, mitochondrial (Gpam, Q61586); Phosphatidate phosphatase LPIN1 (Lpin1, Q91ZP3); 1-acyl-sn-glycerol-3-phosphate acyltransferase beta (Agpat2, Q8K3K7); Glycerol-3-phosphate dehydrogenase [NAD(+)], cytoplasmic (Gpd1, P13707)

## Metabolites
Coenzyme A; DG(20:0/20:0/0:0); Dihydroxyacetone phosphate; Eicosanoyl-CoA; Eicosatetraenoyl-CoA; Glycerol 3-phosphate; Hydrogen Ion; LPA(20:0/0:0); NAD; NADH; PA(20:0/20:0); Phosphate; TG(20:0/20:0/20:4(8Z,11Z,14Z,17Z)); Water

## Description
A triglyceride (TG, triacylglycerol, TAG, or triacylglyceride) is an ester derived from glycerol and three fatty acids. Triglycerides are the main constituents of body fat in humans and other animals, as well as vegetable fat. They are also present in the blood to enable the bidirectional transference of adipose fat and blood glucose from the liver, and are a major component of human skin oils (Wikipedia). De novo biosynthesis of triglycerides is also known as the phosphatidic acid pathway, and it is mainly associated with the liver and adipose tissue. All membrane-localized enzymes are coloured dark green in the image. First, dihydroxyacetone phosphate (or glycerone phosphate) from glycolysis is used by the cytosolic enzyme glycerol-3-phosphate dehydrogenase [NAD(+)] to synthesize sn-glycerol 3-phosphate. Second, the mitochondrial outer membrane enzyme glycerol-3-phosphate acyltransferase esterifies an acyl-group to the sn-1 position of sn-glycerol 3-phosphate to form 1-acyl-sn-glycerol 3-phosphate (lysophosphatidic acid or LPA). The next three steps are localized to the endoplasmic reticulum membrane. The enzyme 1-acyl-sn-glycerol-3-phosphate acyltransferase converts LPA into phosphatidic acid (1,2-diacyl-sn-glycerol 3-phosphate) by esterifying an acyl-group to the sn-2 position of the glycerol backbone. Next, magnesium-dependent phosphatidate phosphatase catalyzes the conversion of phosphatidic acid into diacylglycerol. Last, the enzyme diacylglycerol O-acyltransferase synthesizes triacylglycerol from diacylglycerol and a fatty acyl-CoA.